One subsystem of Recon3D (esig626/Metabolic_Networks), a genome-scale metabolic model of Homo sapiens: 60 reactions and 40 genes.

reaction | equation | compartment | EC | gene rule | PMID
Glcn-Acylpi Mannosyltransferase, Endoplasmic Reticulum | 0.1 Dolichyl Phosphate D-Mannose, Human Liver Homolog + Glucosaminyl-Acylphosphatidylinositol → H+ + 0.1 Dolichyl Phosphate + Mannosyl-Glucosaminyl-Acylphosphatidylinositiol (H2) | endoplasmic reticulum | 1.1.1.44 | PIGM and PIGX | 11226175, 15635094
H2 Phosphoethanolaminyl Transferase, Endoplasmic Reticulum | Mannosyl-Glucosaminyl-Acylphosphatidylinositiol (H2) + Phosphatidylethanolamine → Diglyceride + Phosphoethanolaminyl-Mannosyl-Glucosylaminyl-Acylphosphatidylinositol (H5) | endoplasmic reticulum | 3.5.4.16 | PIGN or PIGN | 10574991
H5 Mannosyltransferase, Endoplasmic Reticulum | 0.1 Dolichyl Phosphate D-Mannose, Human Liver Homolog + Phosphoethanolaminyl-Mannosyl-Glucosylaminyl-Acylphosphatidylinositol (H5) → H+ + (Mannosyl),(Phosphoethanolaminyl)-Mannosyl-Glucosylaminyl-Acylphosphatidylinositol (B) + 0.1 Dolichyl Phosphate | endoplasmic reticulum | - | PIGV | 15623507
B Mannosyltransferase, Endoplasmic Reticulum | 0.1 Dolichyl Phosphate D-Mannose, Human Liver Homolog + (Mannosyl),(Phosphoethanolaminyl)-Mannosyl-Glucosylaminyl-Acylphosphatidylinositol (B) → H+ + 0.1 Dolichyl Phosphate + (Dimannosyl),(Phosphoethanolaminyl)-Mannosyl-Glucosylaminyl-Acylphosphatidylinositol (H6) | endoplasmic reticulum | 1.3.1.24 | PIGB | 8861954
H6 Phosphoethanolaminyl Transferase, Endoplasmic Reticulum | (Dimannosyl),(Phosphoethanolaminyl)-Mannosyl-Glucosylaminyl-Acylphosphatidylinositol (H6) + Phosphatidylethanolamine → Diglyceride + (Phosphoethanolaminyl-Dimannosyl),(Phosphoethanolaminyl)-Mannosyl-Glucosaminyl-Acylphosphatidylinositol (H7) | endoplasmic reticulum | - | (PIGO and PIGF) or (PIGO and PIGF) or (PIGF and PIGO) or (PIGO and PIGF) | 10781593, 8463218
H7 Phosphoethanolaminyl Transferase, Endoplasmic Reticulum | Phosphatidylethanolamine + (Phosphoethanolaminyl-Dimannosyl),(Phosphoethanolaminyl)-Mannosyl-Glucosaminyl-Acylphosphatidylinositol (H7) → Diglyceride + Gpi Heparan Sulfate | endoplasmic reticulum | - | (PIGF and PIGG) or (PIGF and PIGG) | 15632136
H8 Mannosyltransferase, Endoplasmic Reticulum | 0.1 Dolichyl Phosphate D-Mannose, Human Liver Homolog + Gpi Heparan Sulfate → H+ + 0.1 Dolichyl Phosphate + Mannosyl-3-(Phosphoethanolaminyl-Mannosyl)-Glucosaminyl-Acylphosphatidylinositol (M4A) | endoplasmic reticulum | - | PIGZ | 15208306
H8 Mannosyltransferase, Endoplasmic Reticulum | 0.1 Dolichyl Phosphate D-Mannose, Human Liver Homolog + Gpi Heparan Sulfate → H+ + 0.1 Dolichyl Phosphate + (R)-3-Hydroxytetradecanoyl-ACP | endoplasmic reticulum | - | PIGZ | 15208306
H8 Transamidase, Endoplasmic Reticulum | Gpi Heparan Sulfate + Glycophosphatidylinositol (Gpi)-Anchored Protein Precursor → Glycophosphatidylinositol (Gpi) Signal Sequence (C-Terminal Peptide) + {[(Prot-PE-Man),(PE)-Man],[PE]}-Man-GlcN-AcylPI | endoplasmic reticulum | - | PIGK and GPAA1 and PIGU and PIGS and PIGT | 10727241, 11483512, 12802054, 15632136, 9356492, 9468317
Glycophosphatidylinositol (Gpi) Deacylase, Endoplasmic Reticulum | H2O + {[(Prot-PE-Man),(PE)-Man],[PE]}-Man-GlcN-AcylPI → H+ + Deacylated-Glycophosphatidylinositol (Gpi)-Anchored Protein + Hexadecanoate (N-C16:0) | endoplasmic reticulum | - | PGAP1 | 14734546
H7 Mannosyltransferase, Endoplasmic Reticulum | 0.1 Dolichyl Phosphate D-Mannose, Human Liver Homolog + (Phosphoethanolaminyl-Dimannosyl),(Phosphoethanolaminyl)-Mannosyl-Glucosaminyl-Acylphosphatidylinositol (H7) → H+ + 0.1 Dolichyl Phosphate + ({[(Mannosyl),(Phosphoethanolaminyl)]-Dimannosyl},{Phosphoethanolaminyl})-Mannosyl-Glucosaminyl-Acylphosphatidylinositol (M4B) (Mem2Emgacpail Heparan Sulfate) | endoplasmic reticulum | - | PIGZ | 15208306
M4B Phosphoethanolaminyl Transferase, Endoplasmic Reticulum | Phosphatidylethanolamine + ({[(Mannosyl),(Phosphoethanolaminyl)]-Dimannosyl},{Phosphoethanolaminyl})-Mannosyl-Glucosaminyl-Acylphosphatidylinositol (M4B) (Mem2Emgacpail Heparan Sulfate) → Diglyceride + Mannosyl-3-(Phosphoethanolaminyl-Mannosyl)-Glucosaminyl-Acylphosphatidylinositol (M4A)) | endoplasmic reticulum | - | (PIGF and PIGG) or (PIGF and PIGG) | 15208306, 15632136
M4A Transamidase, Endoplasmic Reticulum | Glycophosphatidylinositol (Gpi)-Anchored Protein Precursor + Mannosyl-3-(Phosphoethanolaminyl-Mannosyl)-Glucosaminyl-Acylphosphatidylinositol (M4A)) → Glycophosphatidylinositol (Gpi) Signal Sequence (C-Terminal Peptide) + Mannosyl-3-(Phosphoethanolaminyl-Mannosyl)-Glucosaminyl-Acylphosphatidylinositol-Protein (M4A) | endoplasmic reticulum | 1.4.3.14 | PIGK and GPAA1 and PIGU and PIGS | 10727241, 11483512, 12802054, 15208306, 9356492, 9468317
M4B Transamidase, Endoplasmic Reticulum | ({[(Mannosyl),(Phosphoethanolaminyl)]-Dimannosyl},{Phosphoethanolaminyl})-Mannosyl-Glucosaminyl-Acylphosphatidylinositol (M4B) (Mem2Emgacpail Heparan Sulfate) + Glycophosphatidylinositol (Gpi)-Anchored Protein Precursor → Glycophosphatidylinositol (Gpi) Signal Sequence (C-Terminal Peptide) + ({[(mannosyl),(phosphoethanolaminyl)]-dimannosyl},{phosphoethanolaminyl})-mannosyl-glucosaminyl-acylphosphatidylinositol-Protein (M4B) | endoplasmic reticulum | - | PIGK and PIGU and GPAA1 and PIGS and PIGT | 10727241, 11483512, 12802054, 15208306, 9356492, 9468317
H7 Mannosyltransferase, Endoplasmic Reticulum | 0.1 Dolichyl Phosphate D-Mannose, Human Uterine Homolog + (Phosphoethanolaminyl-Dimannosyl),(Phosphoethanolaminyl)-Mannosyl-Glucosaminyl-Acylphosphatidylinositol (H7) → H+ + 0.1 Dolichyl Phosphate + ({[(Mannosyl),(Phosphoethanolaminyl)]-Dimannosyl},{Phosphoethanolaminyl})-Mannosyl-Glucosaminyl-Acylphosphatidylinositol (M4B) (Mem2Emgacpail Heparan Sulfate) | endoplasmic reticulum | - | PIGZ | 15208306
H7' Transamidase, Endoplasmic Reticulum | (Phosphoethanolaminyl-Dimannosyl),(Phosphoethanolaminyl)-Mannosyl-Glucosaminyl-Acylphosphatidylinositol (H7) + Glycophosphatidylinositol (Gpi)-Anchored Protein Precursor → Glycophosphatidylinositol (Gpi) Signal Sequence (C-Terminal Peptide) + (Phosphoethanolaminyl-Dimannosyl),(Phosphoethanolaminyl)-Mannosyl-Glucosaminyl-Acylphosphatidylinositol | endoplasmic reticulum | - | PIGK and GPAA1 and PIGU and PIGS and PIGT | 10727241, 11483512, 12802054, 15632136, 9356492, 9468317
Glycophosphatidylinositol (Gpi) Deacylase, Endoplasmic Reticulum | H2O + (Phosphoethanolaminyl-Dimannosyl),(Phosphoethanolaminyl)-Mannosyl-Glucosaminyl-Acylphosphatidylinositol → H+ + Deacylated-(Phosphoethanolaminyl-Dimannosyl),(Phosphoethanolaminyl)-Mannosyl-Glucosaminyl-Acylphosphatidylinositol + Hexadecanoate (N-C16:0) | endoplasmic reticulum | 6.3.5.2 | PGAP1 | 14734546
H6 Mannosyltransferase, Endoplasmic Reticulum | 0.1 Dolichyl Phosphate D-Mannose, Human Liver Homolog + (Dimannosyl),(Phosphoethanolaminyl)-Mannosyl-Glucosylaminyl-Acylphosphatidylinositol (H6) → H+ + 0.1 Dolichyl Phosphate + (Trimannosyl),(Phosphoethanolaminyl)-Mannosyl-Glucosaminyl-Acylphosphatidylinositol (M4C) | endoplasmic reticulum | - | PIGZ | 15208306
M4C Phosphoethanolaminyl Transferase, Endoplasmic Reticulum | Phosphatidylethanolamine + (Trimannosyl),(Phosphoethanolaminyl)-Mannosyl-Glucosaminyl-Acylphosphatidylinositol (M4C) → Diglyceride + ({[(Mannosyl),(Phosphoethanolaminyl)]-Dimannosyl},{Phosphoethanolaminyl})-Mannosyl-Glucosaminyl-Acylphosphatidylinositol (M4B) (Mem2Emgacpail Heparan Sulfate) | endoplasmic reticulum | - | (PIGO and PIGF) or (PIGF and PIGO) or (PIGO and PIGF) or (PIGO and PIGF) | 15208306, 15632136
H6 Mannosyltransferase, Endoplasmic Reticulum | (Dimannosyl),(Phosphoethanolaminyl)-Mannosyl-Glucosylaminyl-Acylphosphatidylinositol (H6) + 0.1 Dolichyl Phosphate D-Mannose, Human Uterine Homolog → H+ + 0.1 Dolichyl Phosphate + (Trimannosyl),(Phosphoethanolaminyl)-Mannosyl-Glucosaminyl-Acylphosphatidylinositol (M4C) | endoplasmic reticulum | - | PIGZ | 15208306
B Mannosyltransferase, Endoplasmic Reticulum | (Mannosyl),(Phosphoethanolaminyl)-Mannosyl-Glucosylaminyl-Acylphosphatidylinositol (B) + 0.1 Dolichyl Phosphate D-Mannose, Human Uterine Homolog → H+ + (Dimannosyl),(Phosphoethanolaminyl)-Mannosyl-Glucosylaminyl-Acylphosphatidylinositol (H6) + 0.1 Dolichyl Phosphate | endoplasmic reticulum | - | PIGB | 8861954
H5 Mannosyltransferase, Endoplasmic Reticulum | 0.1 Dolichyl Phosphate D-Mannose, Human Uterine Homolog + Phosphoethanolaminyl-Mannosyl-Glucosylaminyl-Acylphosphatidylinositol (H5) → H+ + (Mannosyl),(Phosphoethanolaminyl)-Mannosyl-Glucosylaminyl-Acylphosphatidylinositol (B) + 0.1 Dolichyl Phosphate | endoplasmic reticulum | - | PIGV | 15623507
H2 Mannosyltransferase, Endoplasmic Reticulum | 0.1 Dolichyl Phosphate D-Mannose, Human Liver Homolog + Mannosyl-Glucosaminyl-Acylphosphatidylinositiol (H2) → H+ + 0.1 Dolichyl Phosphate + Dimannosyl-Glucosaminyl-Acylphosphatidylinositol (H3) | endoplasmic reticulum | - | PIGV | 15623507
H3 Phosphoethanolaminyl Transferase, Endoplasmic Reticulum | Phosphatidylethanolamine + Dimannosyl-Glucosaminyl-Acylphosphatidylinositol (H3) → (Mannosyl),(Phosphoethanolaminyl)-Mannosyl-Glucosylaminyl-Acylphosphatidylinositol (B) + Diglyceride | endoplasmic reticulum | - | PIGN or PIGN | 10574991
H3 Mannosyltransferase, Endoplasmic Reticulum | 0.1 Dolichyl Phosphate D-Mannose, Human Liver Homolog + Dimannosyl-Glucosaminyl-Acylphosphatidylinositol (H3) → H+ + 0.1 Dolichyl Phosphate + Trimannosyl-Glucosaminyl-Acylphosphatidylinositol (H4) | endoplasmic reticulum | - | PIGB | 8861954
H4 Phosphoethanolaminyl Transferase, Endoplasmic Reticulum | Phosphatidylethanolamine + Trimannosyl-Glucosaminyl-Acylphosphatidylinositol (H4) → Diglyceride + Phosphoethanolaminyl-Trimannosyl-Glucosaminyl-Acylphosphatidylinositol (H6) | endoplasmic reticulum | - | (PIGO and PIGF) or (PIGO and PIGF) or (PIGF and PIGO) or (PIGO and PIGF) | 10781593, 8463218
H6' Phosphoethanolaminyl Transferase, Endoplasmic Reticulum | Phosphatidylethanolamine + Phosphoethanolaminyl-Trimannosyl-Glucosaminyl-Acylphosphatidylinositol (H6) → Diglyceride + (Phosphoethanolaminyl-Mannosyl),(Phosphoethanolaminyl)-Dimannosyl-Glucosaminyl-Acylphosphatidylinositol (H7) | endoplasmic reticulum | - | (PIGF and PIGG) or (PIGF and PIGG) | 15632136
H7' Phosphoethanolaminyl Transferase, Endoplasmic Reticulum | Phosphatidylethanolamine + (Phosphoethanolaminyl-Mannosyl),(Phosphoethanolaminyl)-Dimannosyl-Glucosaminyl-Acylphosphatidylinositol (H7) → Diglyceride + Gpi Heparan Sulfate | endoplasmic reticulum | - | PIGN or PIGN | 10574991
H6' Phosphoethanolaminyl Transferase, Endoplasmic Reticulum | Phosphatidylethanolamine + Phosphoethanolaminyl-Trimannosyl-Glucosaminyl-Acylphosphatidylinositol (H6) → Diglyceride + (Phosphoethanolaminyl-Dimannosyl),(Phosphoethanolaminyl)-Mannosyl-Glucosaminyl-Acylphosphatidylinositol (H7) | endoplasmic reticulum | - | PIGN or PIGN | 10574991
H4 Phosphoethanolaminyl Transferase, Endoplasmic Reticulum | Phosphatidylethanolamine + Trimannosyl-Glucosaminyl-Acylphosphatidylinositol (H4) → (Dimannosyl),(Phosphoethanolaminyl)-Mannosyl-Glucosylaminyl-Acylphosphatidylinositol (H6) + Diglyceride | endoplasmic reticulum | - | PIGN or PIGN | 10574991
H3 Mannosyltransferase, Endoplasmic Reticulum | 0.1 Dolichyl Phosphate D-Mannose, Human Uterine Homolog + Dimannosyl-Glucosaminyl-Acylphosphatidylinositol (H3) → H+ + 0.1 Dolichyl Phosphate + Trimannosyl-Glucosaminyl-Acylphosphatidylinositol (H4) | endoplasmic reticulum | - | PIGB | 8861954
H2 Mannosyltransferase, Endoplasmic Reticulum | 0.1 Dolichyl Phosphate D-Mannose, Human Uterine Homolog + Mannosyl-Glucosaminyl-Acylphosphatidylinositiol (H2) → H+ + 0.1 Dolichyl Phosphate + Dimannosyl-Glucosaminyl-Acylphosphatidylinositol (H3) | endoplasmic reticulum | 4.6.1.2 | PIGV | 15623507
Glcn-Acylpi Mannosyltransferase, Endoplasmic Reticulum | 0.1 Dolichyl Phosphate D-Mannose, Human Uterine Homolog + Glucosaminyl-Acylphosphatidylinositol → H+ + 0.1 Dolichyl Phosphate + Mannosyl-Glucosaminyl-Acylphosphatidylinositiol (H2) | endoplasmic reticulum | 1.1.1.44 | PIGM and PIGX | 11226175, 15635094
1-Phosphatidylinositol-4-Phosphate 5-Kinase | ATP + 1-Phosphatidyl-1D-Myo-Inositol → H+ + ADP + 1-Phosphatidyl-1D-Myo-Inositol 5-Phosphate | Golgi apparatus | 2.7.1.68 | PIP5K1B or PIP5K1C or PIP5K1A | 10231032, 10358929, 11493657, 9211928
1-Phosphatidylinositol 4-Kinase | ATP + 1-Phosphatidyl-1D-Myo-Inositol 5-Phosphate → H+ + ADP + Phosphatidylinositol 4,5-Bisphosphate | Golgi apparatus | 2.7.1.67 | PI4KA or PI4KB | 10358929, 11493657, 7961848, 9211928
Phosphatidylinositol 3-Kinase | ATP + 1-Phosphatidyl-1D-Myo-Inositol 5-Phosphate → H+ + ADP + 1-Phosphatidyl-1D-Myo-Inositol 3,5-Bisphosphate | Golgi apparatus | 2.7.1.137 | PIK3C2A or PIK3C2B or PIK3C2G | 10358929, 11493657, 9043658, 9211928
1-Phosphatidylinositol-4-Phosphate 5-Kinase | ATP + 1-Phosphatidyl-1D-Myo-Inositol 3,5-Bisphosphate → H+ + ADP + 1-Phosphatidyl-1D-Myo-Inositol 3,4,5-Trisphosphate | Golgi apparatus | 2.7.1.68 | PIP5K1B or PIP5K1C or PIP5K1A | 10231032, 10358929, 11493657, 9211928
Phosphatidylinositol-3,4-Bisphosphate 4-Phosphatase | H2O + Phosphatidylinositol 4,5-Bisphosphate ⇌ Orthophosphate + 1-Phosphatidyl-1D-Myo-Inositol 5-Phosphate | nucleus | 3.1.3.66 | - | 11756679, 7556092, 7567999, 9295334, 9356448
Phosphatidylinositol-3,4,5-Trisphosphate 3-Phosphatase | H2O + 1-Phosphatidyl-1D-Myo-Inositol 5-Phosphate ⇌ 1-Phosphatidyl-1D-Myo-Inositol + Orthophosphate | nucleus | 3.1.3.67 | - | 7556092, 9367831
Phosphatidylinositol-3,4-Bisphosphate 4-Phosphatase | H2O + 1-Phosphatidyl-1D-Myo-Inositol 4-Phosphate ⇌ 1-Phosphatidyl-1D-Myo-Inositol + Orthophosphate | nucleus | 3.1.3.66 | - | 7556092
Phosphatidylinositol 3-Kinase | ATP + 1-Phosphatidyl-1D-Myo-Inositol 5-Phosphate → H+ + ADP + 1-Phosphatidyl-1D-Myo-Inositol 3,5-Bisphosphate | nucleus | 2.7.1.137 | PIK3C2A or PIK3C2B or PIK3C2G | 10358929, 11493657, 9043658, 9211928
1-Phosphatidylinositol-4-Phosphate 5-Kinase | ATP + 1-Phosphatidyl-1D-Myo-Inositol 3-Phosphate → H+ + ADP + 1-Phosphatidyl-1D-Myo-Inositol 3,5-Bisphosphate | Golgi apparatus | 2.7.1.68 | PIP5K1B or PIP5K1C or PIP5K1A | 10231032, 10358929, 11493657, 9211928
1-Phosphatidylinositol-4-Phosphate 5-Kinase | ATP + 1-Phosphatidyl-1D-Myo-Inositol 3-Phosphate → H+ + ADP + 1-Phosphatidyl-1D-Myo-Inositol 3,5-Bisphosphate | nucleus | 2.7.1.68 | - | 10231032, 10358929, 11493657, 9211928
1-Phosphatidylinositol-4-Phosphate 5-Kinase | ATP + 1-Phosphatidyl-1D-Myo-Inositol 3-Phosphate → ADP + H+ + 1-Phosphatidyl-1D-Myo-Inositol 3,5-Bisphosphate | endoplasmic reticulum | 2.7.1.68 | PIP4K2A or PIP4K2B or PIP4K2C | 10231032, 10358929, 11493657, 9211928
1-Phosphatidylinositol-4-Phosphate 5-Kinase | ATP + 1-Phosphatidyl-1D-Myo-Inositol 3,5-Bisphosphate → ADP + H+ + 1-Phosphatidyl-1D-Myo-Inositol 3,4,5-Trisphosphate | endoplasmic reticulum | 2.7.1.68 | PIP4K2A or PIP4K2B or PIP4K2C | 10231032, 10358929, 11493657, 9211928
Phosphatidylinositol-3,4,5-Trisphosphate 3-Phosphatase | H2O + 1-Phosphatidyl-1D-Myo-Inositol 3,4,5-Trisphosphate ⇌ Orthophosphate + 1-Phosphatidyl-1D-Myo-Inositol 3,5-Bisphosphate | endoplasmic reticulum | 3.1.3.67 | TPTE2 | 7556092
Phosphatidylinositol-3,4,5-Trisphosphate 3-Phosphatase | H2O + 1-Phosphatidyl-1D-Myo-Inositol 3,4,5-Trisphosphate → Orthophosphate + 1D-Myo-Inositol 3,4-Bisphosphate | cytosol | 3.1.3.67 | - | 7556092
Phosphatidylinositol-3,4-Bisphosphate 4-Phosphatase | H2O + 1-Phosphatidyl-1D-Myo-Inositol 3,5-Bisphosphate ⇌ Orthophosphate + 1-Phosphatidyl-1D-Myo-Inositol 5-Phosphate | cytosol | 3.1.3.66 | MTMR3 or MTMR3 or MTMR3 or MTMR2 | 7556092
RE3270C | H2O + 1-Phosphatidyl-1D-Myo-Inositol 3-Phosphate ⇌ Orthophosphate + 1-Phosphatidyl-1D-Myo-Inositol | cytosol | - | - | 7556092
Phosphatidylinositol N-Acetylglucosaminyltransferase | 1-Phosphatidyl-1D-Myo-Inositol + Uridine-5'-Diphosphate-N-Acetyl-Alpha-D-Glucosamine → H+ + Uridine Diphosphate + 6-(N-Acetyl-Alpha-D-Glucosaminyl)-1-Phosphatidyl-1D-Myo-Inositol | cytosol | 2.4.1.198 | (PIGC and PIGP and PIGH and PIGA and PIGQ and DPM2) or (PIGC and PIGP and PIGH and PIGQ and PIGA and DPM2) or (PIGP and PIGQ and PIGA and PIGH and PIGC and DPM2) or (PIGP and PIGA and PIGH and PIGQ and DPM2 and PIGC) or (PIGP and PIGQ and PIGA and PIGH and PIGC and DPM2) or (PIGC and PIGP and PIGQ and PIGA and PIGH and DPM2) or (PIGP and PIGQ and PIGA and PIGH and PIGC and DPM2) or (PIGP and PIGQ and PIGA and PIGH and DPM2 and PIGC) or (PIGP and PIGQ and PIGA and PIGH and PIGC and DPM2) or (PIGP and PIGA and PIGH and PIGQ and PIGC and DPM2) or (PIGP and PIGH and PIGQ and PIGA and DPM2 and PIGC) or (PIGC and PIGP and PIGQ and PIGA and PIGH and DPM2) or (PIGP and PIGQ and PIGA and PIGH and DPM2 and PIGC) or (PIGC and PIGP and PIGA and PIGH and PIGQ and DPM2) or (PIGP and PIGA and PIGH and PIGQ and DPM2 and PIGC) or (PIGP and PIGA and PIGH and PIGQ and DPM2 and PIGC) or (PIGC and PIGP and PIGQ and PIGA and PIGH and DPM2) or (PIGC and PIGP and PIGQ and PIGH and PIGA and DPM2) or (PIGC and PIGQ and PIGP and PIGA and PIGH and DPM2) or (PIGC and PIGQ and PIGP and PIGA and PIGH and DPM2) or (PIGP and PIGH and PIGA and PIGQ and DPM2 and PIGC) or (PIGP and PIGA and PIGH and PIGQ and DPM2 and PIGC) or (PIGC and PIGP and PIGH and PIGA and PIGQ and DPM2) or (PIGP and PIGQ and PIGH and PIGA and PIGC and DPM2) or (PIGC and PIGP and PIGQ and PIGH and PIGA and DPM2) or (PIGP and PIGQ and PIGA and PIGH and DPM2 and PIGC) or (PIGC and PIGP and PIGA and PIGH and PIGQ and DPM2) or (PIGP and PIGH and PIGA and PIGQ and PIGC and DPM2) or (PIGC and PIGP and PIGA and PIGH and PIGQ and DPM2) or (PIGC and PIGP and PIGQ and PIGA and PIGH and DPM2) or (PIGC and PIGP and PIGA and PIGH and PIGQ and DPM2) or (PIGC and PIGP and PIGQ and PIGA and PIGH and DPM2) or (PIGC and PIGP and PIGA and PIGQ and PIGH and DPM2) or (PIGP and PIGA and PIGQ and PIGH and DPM2 and PIGC) or (PIGP and PIGQ and PIGA and PIGH and DPM2 and PIGC) or (PIGP and PIGQ and PIGA and PIGH and DPM2 and PIGC) or (PIGP and PIGA and PIGH and PIGQ and PIGC and DPM2) or (PIGC and PIGP and PIGQ and PIGA and PIGH and DPM2) or (PIGP and PIGQ and PIGA and PIGH and DPM2 and PIGC) or (PIGP and PIGA and PIGQ and PIGH and PIGC and DPM2) or (PIGQ and PIGP and PIGA and PIGH and PIGC and DPM2) or (PIGC and PIGQ and PIGP and PIGA and PIGH and DPM2) or (PIGP and PIGA and PIGH and PIGQ and DPM2 and PIGC) or (PIGC and PIGQ and PIGP and PIGA and PIGH and DPM2) or (PIGC and PIGP and PIGQ and PIGA and PIGH and DPM2) or (PIGP and PIGA and PIGQ and PIGH and PIGC and DPM2) or (PIGC and PIGP and PIGQ and PIGA and PIGH and DPM2) or (PIGP and PIGH and PIGQ and PIGA and PIGC and DPM2) or (PIGC and PIGP and PIGQ and PIGA and PIGH and DPM2) or (PIGP and PIGC and PIGQ and PIGA and PIGH and DPM2) or (PIGP and PIGA and PIGH and PIGQ and DPM2 and PIGC) or (PIGP and PIGQ and PIGH and PIGA and PIGC and DPM2) or (PIGP and PIGA and PIGH and PIGQ and DPM2 and PIGC) or (PIGC and PIGP and PIGA and PIGH and PIGQ and DPM2) or (PIGQ and PIGP and PIGA and PIGH and PIGC and DPM2) or (PIGP and PIGQ and PIGA and PIGH and DPM2 and PIGC) or (PIGP and PIGH and PIGA and PIGQ and DPM2 and PIGC) or (PIGQ and PIGP and PIGA and PIGH and DPM2 and PIGC) or (PIGC and PIGP and PIGA and PIGH and PIGQ and DPM2) or (PIGC and PIGP and PIGQ and PIGA and PIGH and DPM2) or (PIGC and PIGP and PIGA and PIGH and PIGQ and DPM2) or (PIGC and PIGP and PIGH and PIGA and PIGQ and DPM2) or (PIGC and PIGP and PIGA and PIGQ and PIGH and DPM2) or (PIGP and PIGQ and PIGH and PIGA and DPM2 and PIGC) or (PIGQ and PIGP and PIGH and PIGA and PIGC and DPM2) or (PIGC and PIGP and PIGA and PIGQ and PIGH and DPM2) or (PIGC and PIGP and PIGQ and PIGH and PIGA and DPM2) or (PIGC and PIGP and PIGA and PIGH and PIGQ and DPM2) or (PIGC and PIGQ and PIGP and PIGA and PIGH and DPM2) or (PIGC and PIGP and PIGQ and PIGA and PIGH and DPM2) or (PIGP and PIGQ and PIGH and PIGA and DPM2 and PIGC) or (PIGC and PIGP and PIGA and PIGQ and PIGH and DPM2) | 10814524, 10907851, 11331941, 11418246, 12655644, 7680492, 8193350, 8407896, 8806613, 9325057, 9463366
N-Acetylglucosaminylphosphatidylinositol Deacetylase | H2O + 6-(N-Acetyl-Alpha-D-Glucosaminyl)-1-Phosphatidyl-1D-Myo-Inositol → Acetate + D-Glucosaminylphosphatidylinositol | cytosol | 3.5.1.89 | PIGL | 10085243, 14742432
Glucosaminylphosphatidyl Inositol Acetyltransferase | D-Glucosaminylphosphatidylinositol + Palmitoyl Coenzyme A (N-C16:0 Coenzyme A) → CoA + Glucosaminyl-Acylphosphatidylinositol | cytosol | - | PIGW | 14517336
Phospholipase D | H2O + 1-Phosphatidyl-1D-Myo-Inositol ⇌ H+ + Phosphatidate + Myo-Inositol | cytosol | 3.1.4.4 | PLD2 | 3135804
Phospholipase D | H2O + 1-Phosphatidyl-1D-Myo-Inositol ⇌ H+ + Phosphatidate + Myo-Inositol | Golgi apparatus | 3.1.4.4 | PLD1 | 3135804
1-Phosphatidylinositol-4-Phosphate 5-Kinase | ATP + 1-Phosphatidyl-1D-Myo-Inositol → ADP + H+ + 1-Phosphatidyl-1D-Myo-Inositol 5-Phosphate | endoplasmic reticulum | 2.7.1.68 | PIP4K2A or PIP4K2B or PIP4K2C | 10231032, 10358929, 11493657, 9211928
Phosphatidylinositol-3,4,5-Trisphosphate 3-Phosphatase | H2O + 1-Phosphatidyl-1D-Myo-Inositol 5-Phosphate ⇌ Orthophosphate + 1-Phosphatidyl-1D-Myo-Inositol | endoplasmic reticulum | 3.1.3.67 | TPTE2 | 7556092, 9367831
Phospholipase D | H2O + 1-Phosphatidyl-1D-Myo-Inositol ⇌ H+ + Phosphatidate + Myo-Inositol | endoplasmic reticulum | 3.1.4.4 | PLD1 | 3135804
Phosphatidylinositol 3-Kinase | ATP + 1-Phosphatidyl-1D-Myo-Inositol 5-Phosphate → ADP + H+ + Phosphatidylinositol 4,5-Bisphosphate | endoplasmic reticulum | 2.7.1.137 | PI4KA or PI4KB | 10358929, 11493657, 9043658, 9211928
Phosphatidylinositol-3,4-Bisphosphate 4-Phosphatase | H2O + Phosphatidylinositol 4,5-Bisphosphate ⇌ Orthophosphate + 1-Phosphatidyl-1D-Myo-Inositol 5-Phosphate | mitochondrion | 3.1.3.66 | OXSM | 11756679, 7556092, 7567999, 9295334, 9356448
1-Phosphatidylinositol 4-Kinase | ATP + 1-Phosphatidyl-1D-Myo-Inositol 5-Phosphate → H+ + ADP + Phosphatidylinositol 4,5-Bisphosphate | mitochondrion | 2.7.1.67 | PI4KA or PI4KB | 10358929, 11493657, 7961848, 9211928

Subsystem: Phosphatidylinositol phosphate metabolism